blankName (saracardoso/Metabolic_Models): Transport reactions (part 13 of 20)
Organism: Homo sapiens
4034 reactions and 586 genes.

reaction | equation | compartment | EC | gene rule | PMID
MAR09630 | m3gacpail_prot heparan sulfate [endoplasmic reticulum] => m3gacpail_prot heparan sulfate [cytosol] | several | - | - | - Closed in the default model.
MAR09658 | m3gacpail_prot heparan sulfate [cytosol] => m3gacpail_prot heparan sulfate [extracellular] | several | - | - | - Closed in the default model.
MAR09631 | mem2emgacpail_prot heparan sulfate [endoplasmic reticulum] <=> mem2emgacpail_prot heparan sulfate [cytosol] | several | - | - | -
MAR09663 | mem2emgacpail_prot heparan sulfate [cytosol] <=> mem2emgacpail_prot heparan sulfate [extracellular] | several | - | - | -
MAR09632 | dem2emgacpail_prot heparan sulfate [endoplasmic reticulum] <=> dem2emgacpail_prot heparan sulfate [cytosol] | several | - | - | -
MAR09654 | dem2emgacpail_prot heparan sulfate [cytosol] <=> dem2emgacpail_prot heparan sulfate [extracellular] | several | - | - | -
MAR09633 | dgpi_prot heparan sulfate [endoplasmic reticulum] <=> dgpi_prot heparan sulfate [cytosol] | several | - | - | -
MAR09653 | dgpi_prot heparan sulfate [cytosol] <=> dgpi_prot heparan sulfate [extracellular] | several | - | - | -
MAR09634 | ethanolamine-phosphate [endoplasmic reticulum] <=> ethanolamine-phosphate [cytosol] | several | - | - | -
Transport of Ethanolamine Phosphate | ethanolamine-phosphate [extracellular] <=> ethanolamine-phosphate [cytosol] | several | - | - | -
MAR09716 | deoxycholoyl-CoA [endoplasmic reticulum] <=> deoxycholoyl-CoA [cytosol] | several | - | - | -
MAR09724 | phosphatidate-LD-PC pool [endoplasmic reticulum] => phosphatidate-LD-PC pool [cytosol] | several | - | - | - Closed in the default model.
MAR09732 | glycophosphatidylinositol-(GPI)-anchored-protein-precursor [endoplasmic reticulum] <=> glycophosphatidylinositol-(GPI)-anchored-protein-precursor [cytosol] | several | - | - | -
MAR09731 | glycophosphatidylinositol-(GPI)-anchored-protein-precursor [cytosol] <=> glycophosphatidylinositol-(GPI)-anchored-protein-precursor [extracellular] | several | - | - | -
10-Formyltetrahydrofolate Mitochondrial Transport via Diffusion | 10-formyl-THF [cytosol] => 10-formyl-THF [mitochondria] | several | - | - | 11375437 Closed in the default model.
5-Hydroxy-L-Tryptophan Secretion via Secretory Vesicle (ATP Driven) | 5-hydroxy-L-tryptophan [cytosol] + ATP [cytosol] + H2O [cytosol] => 5-hydroxy-L-tryptophan [extracellular] + ADP [cytosol] + H+ [cytosol] + Pi [cytosol] | several | 1.13.11.52 | SLC18A1 or SLC18A2 | 12827358, 15383652 Closed in the default model.
Cholesterol Precursor Intracellular Transport | provitamin D3 [endoplasmic reticulum] => provitamin D3 [cytosol] | several | - | - | - Closed in the default model.
Transport of Cholesta-5, 7-Dien-3Beta-Ol, Active Transport | ATP [cytosol] + H2O [cytosol] + provitamin D3 [cytosol] => ADP [cytosol] + H+ [cytosol] + Pi [cytosol] + provitamin D3 [extracellular] | several | 3.1.1.4 | - | - Closed in the default model.
Transport of Cholesta-5, 7-Dien-3Beta-Ol, Diffusion | provitamin D3 [cytosol] <=> provitamin D3 [extracellular] | several | 3.1.1.4 | - | -
Acetyl Coenzyme A Transport | acetyl-CoA [cytosol] <=> acetyl-CoA [endoplasmic reticulum] | several | - | SLC33A1 | -
Fatty Acid Intracellular Transport | (7Z,10Z,13Z,16Z)-docosatetraenoyl-CoA [cytosol] <=> (7Z,10Z,13Z,16Z)-docosatetraenoyl-CoA [peroxisome] | several | - | - | -
Adrenaline Secretion via Secretory Vesicle (ATP Driven) | adrenaline [cytosol] + ATP [cytosol] + H2O [cytosol] => ADP [cytosol] + adrenaline [extracellular] + H+ [cytosol] + Pi [cytosol] | several | - | SLC18A1 or SLC18A2 | 12827358, 15383652 Closed in the default model.
V-Type ATPase, H+ Transporting, Lysosomal | ATP [cytosol] + H2O [cytosol] => ADP [cytosol] + H+ [lysosome] + Pi [cytosol] | several | 3.6.3.14 | ((ATP6V0A4 and ATP6V0E1 and ATP6V0B and ATP6V0D2 and ATP6V0C) or (ATP6V0E1 and ATP6V0B and ATP6V0D2 and ATP6V0A2 and ATP6V0C) or (ATP6V0A4 and ATP6V0E1 and ATP6V0B and ATP6V0D1 and ATP6V0C) or (ATP6V0A1 and ATP6V0E1 and ATP6V0B and ATP6V0D2 and ATP6V0C) or (ATP6V0A1 and ATP6V0E1 and ATP6V0B and ATP6V0D1 and ATP6V0C) or (TCIRG1 and ATP6V0E1 and ATP6V0B and ATP6V0D1 and ATP6V0C) or (ATP6V0E1 and ATP6V0B and ATP6V0D1 and ATP6V0A2 and ATP6V0C) or (TCIRG1 and ATP6V0E1 and ATP6V0B and ATP6V0D2 and ATP6V0C)) and ((ATP6V1H and ATP6V1D and ATP6V1A and ATP6V1F and ATP6V1G1 and ATP6V1B2 and ATP6V1C1 and ATP6V1E2) or (ATP6V1H and ATP6V1D and ATP6V1A and ATP6V1B1 and ATP6V1F and ATP6V1G1 and ATP6V1C1 and ATP6V1E2) or (ATP6V1H and ATP6V1D and ATP6V1A and ATP6V1F and ATP6V1G1 and ATP6V1C2 and ATP6V1B2 and ATP6V1E2) or (ATP6V1H and ATP6V1D and ATP6V1A and ATP6V1F and ATP6V1E1 and ATP6V1G1 and ATP6V1B2 and ATP6V1C1) or (ATP6V1H and ATP6V1D and ATP6V1A and ATP6V1B1 and ATP6V1F and ATP6V1E1 and ATP6V1G1 and ATP6V1C1) or (ATP6V1H and ATP6V1D and ATP6V1A and ATP6V1F and ATP6V1B2 and ATP6V1C1 and ATP6V1G2 and ATP6V1E2) or (ATP6V1H and ATP6V1D and ATP6V1A and ATP6V1F and ATP6V1C2 and ATP6V1B2 and ATP6V1G2 and ATP6V1E2) or (ATP6V1H and ATP6V1D and ATP6V1A and ATP6V1F and ATP6V1E1 and ATP6V1B2 and ATP6V1C1 and ATP6V1G2) or (ATP6V1H and ATP6V1D and ATP6V1A and ATP6V1B1 and ATP6V1F and ATP6V1E1 and ATP6V1G3 and ATP6V1C1) or (ATP6V1H and ATP6V1D and ATP6V1A and ATP6V1F and ATP6V1C2 and ATP6V1B2 and ATP6V1G3 and ATP6V1E2) or (ATP6V1H and ATP6V1D and ATP6V1A and ATP6V1B1 and ATP6V1F and ATP6V1E1 and ATP6V1C2 and ATP6V1G2) or (ATP6V1H and ATP6V1D and ATP6V1A and ATP6V1B1 and ATP6V1F and ATP6V1C2 and ATP6V1G2 and ATP6V1E2) or (ATP6V1H and ATP6V1D and ATP6V1A and ATP6V1B1 and ATP6V1F and ATP6V1E1 and ATP6V1C1 and ATP6V1G2) or (ATP6V1H and ATP6V1D and ATP6V1A and ATP6V1F and ATP6V1B2 and ATP6V1G3 and ATP6V1C1 and ATP6V1E2) or (ATP6V1H and ATP6V1D and ATP6V1A and ATP6V1F and ATP6V1E1 and ATP6V1B2 and ATP6V1G3 and ATP6V1C1) or (ATP6V1H and ATP6V1D and ATP6V1A and ATP6V1B1 and ATP6V1F and ATP6V1C1 and ATP6V1G2 and ATP6V1E2) or (ATP6V1H and ATP6V1D and ATP6V1A and ATP6V1B1 and ATP6V1F and ATP6V1G3 and ATP6V1C1 and ATP6V1E2) or (ATP6V1H and ATP6V1D and ATP6V1A and ATP6V1F and ATP6V1E1 and ATP6V1C2 and ATP6V1B2 and ATP6V1G3) or (ATP6V1H and ATP6V1D and ATP6V1A and ATP6V1F and ATP6V1E1 and ATP6V1C2 and ATP6V1B2 and ATP6V1G2) or (ATP6V1H and ATP6V1D and ATP6V1A and ATP6V1B1 and ATP6V1F and ATP6V1E1 and ATP6V1C2 and ATP6V1G3) or (ATP6V1H and ATP6V1D and ATP6V1A and ATP6V1B1 and ATP6V1F and ATP6V1C2 and ATP6V1G3 and ATP6V1E2) or (ATP6V1H and ATP6V1D and ATP6V1A and ATP6V1B1 and ATP6V1F and ATP6V1G1 and ATP6V1C2 and ATP6V1E2) or (ATP6V1H and ATP6V1D and ATP6V1A and ATP6V1B1 and ATP6V1F and ATP6V1E1 and ATP6V1G1 and ATP6V1C2) or (ATP6V1H and ATP6V1D and ATP6V1A and ATP6V1F and ATP6V1E1 and ATP6V1G1 and ATP6V1C2 and ATP6V1B2)) | 10224039, 12628346
Benzoate Transport (Diffusion) | benzoate [extracellular] <=> benzoate [cytosol] | several | 3.5.1.6 | - | -
Benzene Transporter, Endoplasmic Reticulum | benzoate [cytosol] <=> benzoate [endoplasmic reticulum] | several | - | - | -
Intracellular Transport of Benzoate | benzoate [cytosol] => benzoate [mitochondria] | several | - | - | - Closed in the default model.
Intracellular Transport | CDP-diacylglycerol-LD-PI pool [cytosol] => CDP-diacylglycerol-LD-PI pool [mitochondria] | several | 1.1.1.197 | - | - Closed in the default model.
Fatty Acid Intracellular Transport | (7Z,10Z,13Z,16Z,19Z)-docosapentaenoyl-CoA [cytosol] => (7Z,10Z,13Z,16Z,19Z)-docosapentaenoyl-CoA [peroxisome] | several | - | - | - Closed in the default model.
Crmp Hs Transport | ceramide-1P pool [cytosol] => ceramide-1P pool [extracellular] | several | 2.7.7.15 | - | 15585321 Closed in the default model.
Carnitine Transport Peroxisome to Mitochondria | 4,8-dimethylnonanoylcarnitine [peroxisome] <=> 4,8-dimethylnonanoylcarnitine [mitochondria] | several | - | - | 12814641, 15464416
Bile Acid Intracellular Transport | glycochenodeoxycholate [peroxisome] <=> glycochenodeoxycholate [cytosol] | several | 1.14.19.1 | - | -
MAR01859 | glycochenodeoxycholate [cytosol] + lepidimoide [cytosol] => glycochenodeoxycholate [extracellular] + lepidimoide [extracellular] | several | - | - | - Closed in the default model.
Bile Acid Intracellular Transport | glycochenodeoxycholate [extracellular] <=> glycochenodeoxycholate [cytosol] | several | 1.14.19.1 | - | -
Dihydrofolate Reversible Mitochondrial Transport | dihydrofolate [cytosol] => dihydrofolate [mitochondria] | several | 2.8.2.2 | - | 11375437 Closed in the default model.
Lipid, Flip-Flop Intracellular Transport | farnesyl-PP [peroxisome] => farnesyl-PP [cytosol] | several | 6.3.2.17 | - | 12840657 Closed in the default model.
Transport of Farnesyl Diphosphate into the Endoplasmic Reticulum | farnesyl-PP [cytosol] <=> farnesyl-PP [endoplasmic reticulum] | several | - | - | -
Lipid, Flip-Flop Intracellular Transport | farnesyl-PP [peroxisome] <=> farnesyl-PP [endoplasmic reticulum] | several | 6.3.2.17 | - | 12121718, 12840657, 14713247
Blood Group Intracellular Transport | Ley Glycolipid [extracellular] => Ley Glycolipid [cytosol] | several | - | - | - Closed in the default model.
Blood Group Intracellular Transport | Ley Glycolipid [Golgi apparatus] => Ley Glycolipid [cytosol] | several | - | - | - Closed in the default model.
Blood Group Intracellular Transport | Leb Glycolipid [extracellular] <=> Leb Glycolipid [cytosol] | several | - | - | -
Blood Group Intracellular Transport | Leb Glycolipid [Golgi apparatus] <=> Leb Glycolipid [cytosol] | several | 3.2.1.51 | - | -
Transport of Galactosyl Glucosyl Ceramide | Galactosyl Glucosyl Ceramide [cytosol] <=> Galactosyl Glucosyl Ceramide [Golgi apparatus] | several | 3.2.1.23 | - | -
Transport of Galactosyl Glucosyl Ceramide | Galactosyl Glucosyl Ceramide [cytosol] <=> Galactosyl Glucosyl Ceramide [lysosome] | several | 3.2.1.23 | - | -
Bile Acid Intracellular Transport | glycocholate [peroxisome] => glycocholate [cytosol] | several | - | - | - Closed in the default model.
MAR01852 | glycocholate [cytosol] + lepidimoide [cytosol] => glycocholate [extracellular] + lepidimoide [extracellular] | several | - | SLC10A1 | 15975683 Closed in the default model.
MAR08879 | glycocholate [extracellular] + HCO3- [cytosol] => glycocholate [cytosol] + HCO3- [extracellular] | several | - | SLCO1A2 or SLCO1B3 or SLCO1B1 | - Closed in the default model.
Bile Acid Intracellular Transport | glycocholate [extracellular] <=> glycocholate [cytosol] | several | 2.4.1.88 | - | -
Transport of Guanosine-5'-Diphosphate | GDP [cytosol] <=> GDP [Golgi apparatus] | several | 2.1.2.10 | - | -
Secretion of L-Glycerate | (S)-Glycerate [cytosol] => (S)-Glycerate [extracellular] | several | 1.2.3.5 | - | 9604805
Transport of Trans-Hexadec-2-Enoyl Coenzyme A | (2E)-hexadecenoyl-CoA [cytosol] => (2E)-hexadecenoyl-CoA [peroxisome] | several | - | - | - Closed in the default model.
H+/K+ Gastric/Non-Gastric P-ATPase And ABC ATPase | ATP [cytosol] + H2O [cytosol] + K+ [extracellular] => ADP [cytosol] + H+ [extracellular] + K+ [cytosol] + Pi [cytosol] | several | 3.6.3.10 | ATP4A and ATP4B | 2160952, 7900835 Closed in the default model.
Hydroxymethylglutaryl Coenzyme A Reversible Peroxisomal Transport | HMG-CoA [cytosol] => HMG-CoA [peroxisome] | several | - | - | 14713247 Closed in the default model.
H Transporter, Endoplasmic Reticulum | H+ [cytosol] => H+ [endoplasmic reticulum] | several | - | - | - Closed in the default model.
H Transporter, Peroxisome | H+ [cytosol] => H+ [peroxisome] | several | - | - | - Closed in the default model.
Lactose Transport from Golgi to Extracellular (Via Vesicle) | lactose [Golgi apparatus] => lactose [extracellular] | several | 1.14.13.9 | - | - Closed in the default model.
Transport of Lipoate  via Sodium Symport | ATP [cytosol] + H2O [cytosol] + lipoic acid [extracellular] + Na+ [extracellular] => ADP [cytosol] + H+ [cytosol] + lipoic acid [cytosol] + Na+ [cytosol] + Pi [cytosol] | several | - | SLC5A6 | 10329687, 10334869, 12646417, 15561972, 9516450 Closed in the default model.
Lysophosphatidylcholine Transport | 2-lysolecithin pool [extracellular] <=> 2-lysolecithin pool [cytosol] | several | - | - | 9430701
Monoacylglycerol 2 Transport | 1-acylglycerol-3P pool [extracellular] => 1-acylglycerol-3P pool [cytosol] | several | 1.2.1.5 | - | 10344773 Closed in the default model.
Sodium Transport (Uniport) | Na+ [extracellular] => Na+ [cytosol] | several | - | SLC5A1 or SLC5A5 or SLC5A3 | 10893432, 11024018, 11034615, 12679487, 12748858, 1372904, 15546855, 2490366, 7537337, 7789985, 8063771, 8559252, 8806637, 9341168 Closed in the default model.
Sodium/Ammonium Proton Antiporter | Na+ [cytosol] + NH4+ [extracellular] <=> Na+ [extracellular] + NH4+ [cytosol] | several | - | SLC9A3 or SLC9A1 or SLC9A2 | 10444453, 12845533, 2536298, 2581505, 7631746, 8199403, 8595899
Transport of Ammonium ion via Proton Antiport | H+ [extracellular] + NH4+ [cytosol] => H+ [cytosol] + NH4+ [extracellular] | several | 2.7.4.6 | RHAG or RHBG | 10444453, 11024028, 12920597, 1417776, 14966114, 15284342, 8595899 Closed in the default model.
Fatty Acid Intracellular Transport | octanoyl-CoA [cytosol] => octanoyl-CoA [peroxisome] | several | - | - | - Closed in the default model.
Oxalate Transport Out of Peroxisome | oxalate [peroxisome] => oxalate [cytosol] | several | 4.1.1.23 | - | 15240345 Closed in the default model.
Phosphatidate Transport, Nuclear | phosphatidate-LD-TAG pool [cytosol] => phosphatidate-LD-TAG pool [nucleus] | several | - | - | - Closed in the default model.
Phosphatidylcholine Flippase | ATP [cytosol] + H2O [cytosol] + PC-LD pool [mitochondria] => ADP [cytosol] + H+ [cytosol] + PC-LD pool [cytosol] + Pi [cytosol] | several | 3.6.3.1 | ATP10A | 10856717, 11353404 Closed in the default model.
MAR00476 | ATP [cytosol] + H2O [cytosol] + PC-LD pool [cytosol] => ADP [cytosol] + H+ [cytosol] + PC-LD pool [extracellular] + Pi [cytosol] | several | - | ABCB4 or ABCA1 | 16858612 Closed in the default model.
MAR00734 | PC-LD pool [cytosol] <=> PC-LD pool [Golgi apparatus] | several | - | - | -
Transport of Phosphatidylcholine | PC-LD pool [cytosol] => PC-LD pool [extracellular] | several | - | - | - Closed in the default model.
Phosphatidylcholine Scramblase | PC-LD pool [cytosol] <=> PC-LD pool [nucleus] | several | - | - | -
Fatty Acid Transport via Diffusion | Phytanate [extracellular] <=> Phytanate [cytosol] | several | 1.14.99.1 | - | -
Phosphate Transport, Endoplasmic Reticulum | Pi [endoplasmic reticulum] <=> Pi [cytosol] | several | - | SLC37A4 | 11879177
Phosphate Transporter, Peroxisome | Pi [cytosol] <=> Pi [peroxisome] | several | 2.4.1.198 | - | -
Transport of Pristanal, Peroxisomal | 2(S)-pristanal [peroxisome] <=> 2(S)-pristanal [cytosol] | several | - | - | -
Transport of Pristanic Acid, Peroxisomal | pristanic acid [peroxisome] => pristanic acid [cytosol] | several | 1.13.11.27 | - | - Closed in the default model.
Transport (ATP-Dependent) into Extracellular Space | ATP [cytosol] + H2O [cytosol] + pristanic acid [cytosol] => ADP [cytosol] + H+ [cytosol] + Pi [cytosol] + pristanic acid [extracellular] | several | - | - | 9831619, 5555776, 23104810
Fatty Acid Retinol Efflux | retinyl-ester [cytosol] => retinyl-ester [extracellular] | several | - | - | 1503811
Fatty Acid Retinol Efflux (9-Cis) | Fatty Acid 9-Cis-Retinol [cytosol] => Fatty Acid 9-Cis-Retinol [extracellular] | several | - | - | 1503811 Closed in the default model.
Ser/Thr Transport (from Golgi to Lysosome) | Protein-Linked Serine Or Threonine Residue (O-Glycosylation Site) [Golgi apparatus] <=> Protein-Linked Serine Or Threonine Residue (O-Glycosylation Site) [lysosome] | several | - | - | 10811962, 11161786
Bile Acid Intracellular Transport | taurocholate [peroxisome] => taurocholate [cytosol] | several | 3.2.1.26 | - | - Closed in the default model.
Bile Acid Intracellular Transport | taurochenodeoxycholate [peroxisome] => taurochenodeoxycholate [cytosol] | several | - | - | - Closed in the default model.
Thiamine Diphosphate Transport in via Anion Antiport, Mitochondria | 2 H2O [mitochondria] + thiamin-PP [cytosol] => 2 H2O [cytosol] + thiamin-PP [mitochondria] | several | - | - | 12014993 Closed in the default model.
Thiamine Triphosphate Transport in via Anion Antiport | 3 H2O [extracellular] + thiamin-PPP [cytosol] => 3 H2O [cytosol] + thiamin-PPP [extracellular] | several | - | SLC19A1 | 10542220, 14770311
Fatty Acid Intracellular Transport | (5Z,8Z,11Z,14Z,17Z)-eicosapentaenoyl-CoA [cytosol] => (5Z,8Z,11Z,14Z,17Z)-eicosapentaenoyl-CoA [peroxisome] | several | - | - | - Closed in the default model.
27 Hydroxy Cholesterol Transport | 26-hydroxycholesterol [endoplasmic reticulum] <=> 26-hydroxycholesterol [mitochondria] | several | - | - | -
Transport of 26-Hydroxycholesterol, Intracellular | 26-hydroxycholesterol [mitochondria] => 26-hydroxycholesterol [cytosol] | several | - | - | - Closed in the default model.
Transport of 26-Hydroxycholesterol, Extracellular Space, within Lipoproteins | 26-hydroxycholesterol [cytosol] => 26-hydroxycholesterol [extracellular] | several | - | - | 10998465
24 Trihydroxy Cholesterol Transport | cholest-5-ene-3beta,7alpha,24(S)-triol [endoplasmic reticulum] <=> cholest-5-ene-3beta,7alpha,24(S)-triol [cytosol] | several | 6.2.1.7 | - | -
24 Trihydroxy Cholesterol Transport | cholest-5-ene-3beta,7alpha,24(S)-triol [cytosol] => cholest-5-ene-3beta,7alpha,24(S)-triol [extracellular] | several | 6.2.1.7 | - | - Closed in the default model.
25 Trihydroxy Cholesterol Transport | cholest-5-ene-3beta,7alpha,25-triol [endoplasmic reticulum] => cholest-5-ene-3beta,7alpha,25-triol [cytosol] | several | 6.2.1.7 | - | - Closed in the default model.
25 Trihydroxy Cholesterol Transport | cholest-5-ene-3beta,7alpha,25-triol [cytosol] => cholest-5-ene-3beta,7alpha,25-triol [extracellular] | several | 6.2.1.7 | - | - Closed in the default model.
27 Trihydroxy Cholesterol Transport | cholest-5-ene-3beta,7alpha,27-triol [endoplasmic reticulum] => cholest-5-ene-3beta,7alpha,27-triol [cytosol] | several | - | - | - Closed in the default model.
27 Trihydroxy Cholesterol Transport | cholest-5-ene-3beta,7alpha,27-triol [cytosol] => cholest-5-ene-3beta,7alpha,27-triol [extracellular] | several | - | - | - Closed in the default model.
Transport Reaction | arachidonate [lysosome] => arachidonate [endoplasmic reticulum] | several | - | - | 11023036, 12739169, 12856180, 12883891, 1554704, 18021224, 4553030, 793184, 8725559, 8781017 Closed in the default model.
Transport Reaction | palmitate [lysosome] => palmitate [endoplasmic reticulum] | several | - | - | 11023036, 12739169, 12856180, 12883891, 1554704, 18021224, 4553030, 793184, 8725559, 8781017 Closed in the default model.
Solute Carrier Family 27 (Fatty Acid Transporter), Member 5 Tcdb:4.C.1.1.5 Tcdb:4.C.1.1.8 | stearidonic acid [lysosome] => stearidonic acid [endoplasmic reticulum] | several | - | SLC27A5 | 11023036, 12739169, 12856180, 12883891, 1554704, 18021224, 4553030, 793184, 8725559, 8781017 Closed in the default model.
Vesicular Transport | linoleate [lysosome] => linoleate [endoplasmic reticulum] | several | - | - | 11023036, 12739169, 12856180, 12883891, 1554704, 18021224, 4553030, 793184, 8725559, 8781017 Closed in the default model.
Postulated Transport Reaction | choloyl-CoA [endoplasmic reticulum] <=> choloyl-CoA [cytosol] | several | - | - | 10884298, 6469982
MAR01656 | choloyl-CoA [cytosol] <=> choloyl-CoA [peroxisome] | several | - | - | 10884298, 6469982
MAR07758 | choloyl-CoA [cytosol] + H+ [inner mitochondria] => choloyl-CoA [mitochondria] + H+ [mitochondria] | several | - | DBI | -
Postulated Transport Reaction | 25(R)DHCA-CoA [endoplasmic reticulum] + ATP [endoplasmic reticulum] + H2O [endoplasmic reticulum] => 25(R)DHCA-CoA [peroxisome] + ADP [endoplasmic reticulum] + H+ [endoplasmic reticulum] + Pi [endoplasmic reticulum] | several | - | - | 12543708, 17034878
Vesicular Transport | ATP [peroxisome] + H2O [peroxisome] + taurocholate [peroxisome] => ADP [peroxisome] + H+ [peroxisome] + Pi [peroxisome] + taurocholate [extracellular] | several | - | - | 12663868, 14716480, 15209530, 15297262, 1599411, 17416343, 9068608 Closed in the default model.
Vesicular Transport | ATP [peroxisome] + H2O [peroxisome] + taurochenodeoxycholate [peroxisome] => ADP [peroxisome] + H+ [peroxisome] + Pi [peroxisome] + taurochenodeoxycholate [extracellular] | several | - | - | 15297262, 17416343 Closed in the default model.
Vesicular Transport | gamma-linolenate [lysosome] => gamma-linolenate [endoplasmic reticulum] | several | 3.1.1.13 | - | 11023036, 12739169, 12856180, 12883891, 1554704, 18021224, 4553030, 793184, 8725559, 8781017 Closed in the default model.
Vesicular Transport | oleate [lysosome] => oleate [endoplasmic reticulum] | several | 3.1.1.13 | - | 11023036, 12739169, 12856180, 12883891, 1554704, 18021224, 4553030, 793184, 8725559, 8781017 Closed in the default model.
Vesicular Transport | palmitolate [lysosome] => palmitolate [endoplasmic reticulum] | several | 3.1.1.13 | - | 11023036, 12739169, 12856180, 12883891, 1554704, 18021224, 4553030, 793184, 8725559, 8781017 Closed in the default model.
Vesicular Transport | linolenate [lysosome] => linolenate [endoplasmic reticulum] | several | - | - | 11023036, 12739169, 12856180, 12883891, 1554704, 18021224, 4553030, 793184, 8725559, 8781017 Closed in the default model.
Vesicular Transport | dihomo-gamma-linolenate [lysosome] => dihomo-gamma-linolenate [endoplasmic reticulum] | several | - | - | 11023036, 12739169, 12856180, 12883891, 1554704, 18021224, 4553030, 793184, 8725559, 8781017 Closed in the default model.
Free Diffusion | formaldehyde [extracellular] <=> formaldehyde [cytosol] | several | 4.2.1.1 | - | 10938543, 11493685, 12713833, 12747791, 14640555, 17259996, 17504134, 17826101, 7011879, 7672338
MAR08532 | formaldehyde [cytosol] => formaldehyde [mitochondria] | several | - | - | - Closed in the default model.
MAR03867 | formaldehyde [cytosol] <=> formaldehyde [peroxisome] | several | - | - | -
MAR08531 | formaldehyde [cytosol] => formaldehyde [lysosome] | several | - | - | - Closed in the default model.
Facilitated Diffusion | Pi [cytosol] => Pi [extracellular] | several | 4.2.1.1 | - | 10938543, 11493685, 12713833, 12747791, 14640555, 17259996, 17504134, 17826101, 7011879, 7672338 Closed in the default model.
Postulated Transport Reaction | palmitoleoyl-CoA [cytosol] => palmitoleoyl-CoA [mitochondria] | several | 2.3.1.86 | - | - Closed in the default model.
Utilized Transport | gamma-linolenoyl-CoA [cytosol] <=> gamma-linolenoyl-CoA [endoplasmic reticulum] | several | - | - | 10049700, 10574970, 11389679, 11557028, 11564694, 12824232, 12930836, 14574404, 16288981, 911815
Utilized Transport | dihomo-gamma-linolenoyl-CoA [cytosol] <=> dihomo-gamma-linolenoyl-CoA [endoplasmic reticulum] | several | - | - | 10049700, 10574970, 11389679, 11557028, 11564694, 12824232, 12930836, 14574404, 16288981, 911815
Phosphate Transport In/Out via Na+ Symporter | 1.5 Na+ [extracellular] + Pi [extracellular] <=> 1.5 Na+ [cytosol] + Pi [cytosol] | several | - | SLC20A1 or SLC20A2 | 12759754
Transport of Acetylcarnitine from Peroxisomes to Cytosol | O-acetylcarnitine [peroxisome] <=> O-acetylcarnitine [cytosol] | several | - | SLC25A20 | 11257506
O-Acetylcarnintine Transport into Mitochondria via Diffusion | O-acetylcarnitine [cytosol] <=> O-acetylcarnitine [mitochondria] | several | 3.1.3.2 | SLC25A20 | 14598172, 977593
Transport of O-Acetylcarnitine | Na+ [cytosol] + O-acetylcarnitine [cytosol] => Na+ [extracellular] + O-acetylcarnitine [extracellular] | several | - | SLC22A5 | - Closed in the default model.
Transport of Acetyl Carnitine | O-acetylcarnitine [extracellular] <=> O-acetylcarnitine [cytosol] | several | - | - | -
Transport of Dimethylnonanoylcarnitine from Peroxisomes to Cytosol | 4,8-dimethylnonanoylcarnitine [peroxisome] <=> 4,8-dimethylnonanoylcarnitine [cytosol] | several | - | SLC25A20 | -
Transport of Docosapentenoylcoa into Peroxisomes. | (4Z,7Z,10Z,13Z,16Z)-docosapentaenoyl-CoA [cytosol] + ATP [cytosol] + H2O [cytosol] => (4Z,7Z,10Z,13Z,16Z)-docosapentaenoyl-CoA [peroxisome] + ADP [cytosol] + H+ [cytosol] + Pi [cytosol] | several | - | ABCD1 and ABCD2 | 18854420
Transport of 13-Docosenoylcoa into Peroxisomes | ATP [cytosol] + H2O [cytosol] + 13-Docosenoyl Coenzyme A [cytosol] => ADP [cytosol] + H+ [cytosol] + Pi [cytosol] + 13-Docosenoyl Coenzyme A [peroxisome] | several | - | ABCD1 and ABCD2 | 18854420
Transport of Behenoylcoa into Peroxisomes | ATP [cytosol] + docosanoyl-CoA [cytosol] + H2O [cytosol] => ADP [cytosol] + docosanoyl-CoA [peroxisome] + H+ [cytosol] + Pi [cytosol] | several | - | ABCD1 and ABCD2 | 18854420
Transport of Nervonylcoa into Peroxisomes | (15Z)-tetracosenoyl-CoA [cytosol] + ATP [cytosol] + H2O [cytosol] => (15Z)-tetracosenoyl-CoA [peroxisome] + ADP [cytosol] + H+ [cytosol] + Pi [cytosol] | several | - | ABCD1 and ABCD2 | 18854420
Transport of Phytanoylcoa from Cytosol to Peroxisomes. | ATP [cytosol] + H2O [cytosol] + phytanoyl-CoA [cytosol] => ADP [cytosol] + H+ [cytosol] + phytanoyl-CoA [peroxisome] + Pi [cytosol] | several | - | ABCD3 | 11356164
Transport of Stearidonylcoa into Peroxisomes. | (6Z,9Z,12Z,15Z)-octadecatetraenoyl-CoA [cytosol] + ATP [cytosol] + H2O [cytosol] => ADP [cytosol] + H+ [cytosol] + Pi [cytosol] + (6Z,9Z,12Z,15Z)-octadecatetraenoyl-CoA [peroxisome] | several | - | ABCD1 | -
Transport of Alanylalanine by the Apical Pept1 Amino Acid Transporters | H+ [extracellular] + D-alanyl-D-alanine [extracellular] => H+ [cytosol] + D-alanyl-D-alanine [cytosol] | several | - | SLC15A1 | 7858848, 14965252, 14977407, 10330047 Closed in the default model.
Transport of L-Carnosine by the Apical Pept1 Amino Acid Transporters | H+ [extracellular] + carnosine [extracellular] => carnosine [cytosol] + H+ [cytosol] | several | - | SLC15A1 | 7858848, 14965252, 14977407, 10330047 Closed in the default model.
Transport of Carnosine | carnosine [extracellular] <=> carnosine [cytosol] | several | - | - | -
Transport of Glycyl-Glycine by the Apical Pept1 Amino Acid Transporters | Glycyl-Glycine [extracellular] => Glycyl-Glycine [cytosol] | several | - | SLC15A1 | 7858848, 14965252, 14977407, 10330047 Closed in the default model.
Hydrolysis of Glycylycine for Uptake | H2O + Glycyl-Glycine => 2 glycine | cytosol | - | CNDP2 or CNDP1 | 6993048, 4652039, 4919261, 20178671, 12473676 Closed in the default model.
Transport of Glycylphenylalanine by the Apical Pept1 Amino Acid Transporters | H+ [extracellular] + Glycyl-Phenylalanine [extracellular] => H+ [cytosol] + Glycyl-Phenylalanine [cytosol] | several | - | SLC15A1 | 7858848, 14965252, 14977407, 10330047 Closed in the default model.
Transport of Glycylsarcosine by the Apical Pept1 Amino Acid Transporters | H+ [extracellular] + Glycylsarcosine [extracellular] => H+ [cytosol] + Glycylsarcosine [cytosol] | several | - | SLC15A1 | 7858848, 14965252, 14977407, 10330047
Transport of L-Histidine by Hpt3 Or Hpt4 Peptide Transporters | H+ [lysosome] + histidine [lysosome] => H+ [cytosol] + histidine [cytosol] | several | - | SLC15A3 or SLC15A4 | 16289537, 12905028, 17681807
Transport of Leucylglycine by the Apical Pept1 Amino Acid Transporters | H+ [extracellular] + Leucyl-Glycine [extracellular] => H+ [cytosol] + Leucyl-Glycine [cytosol] | several | - | SLC15A1 | 7858848, 14965252, 14977407, 10330047 Closed in the default model.
Hydrolysis of Leucylglycine | H2O + Leucyl-Glycine => glycine + leucine | cytosol | - | - | - Closed in the default model.
Efflux of Alpha-Tocopherol into the Lyphatics in Chylomicrons | alpha-tocopherol [cytosol] + ATP [cytosol] + H2O [cytosol] => ADP [cytosol] + alpha-tocopherol [extracellular] + H+ [cytosol] + Pi [cytosol] | several | - | ABCA1 | 15213020, 17320165
Transport of 3Aib_D into Mitochondria | D-3-amino-isobutanoate [cytosol] <=> D-3-amino-isobutanoate [mitochondria] | several | - | - | -
Diffusion of S-Adenosyl-L-Homocysteine | SAH [mitochondria] <=> SAH [cytosol] | several | - | - | 8283303
Transport of Q10 | ubiquinone [extracellular] <=> ubiquinone [cytosol] | several | - | - | -
Transport of dATP into Mitochondria | dATP [cytosol] => dATP [mitochondria] | several | - | - | 16816105, 17403938 Closed in the default model.
Transport of dCTP into Mitochondria | dCTP [cytosol] => dCTP [mitochondria] | several | - | - | 16816105, 17403938 Closed in the default model.
Transport of dGTP into Mitochondria | dGTP [cytosol] => dGTP [mitochondria] | several | - | - | 16816105, 17403938 Closed in the default model.
Transport of Dihydroxyacetone Phosphate into Cytosol | DHAP [mitochondria] => DHAP [cytosol] | several | - | - | -
MAR04393 | DHAP [cytosol] => DHAP [peroxisome] | several | - | - | 17045662 Closed in the default model.
Transport of Dihydroxyacetone Phosphate | DHAP [extracellular] <=> DHAP [cytosol] | several | - | - | -
Transport of dTTP into Mitochondria | dTTP [cytosol] => dTTP [mitochondria] | several | - | - | 16816105, 17403938 Closed in the default model.
Acid Phosphatase (FMN), Extracellular | H2O + FMN => Pi + riboflavin | extracellular | - | ACP1 or ALPI | - Closed in the default model.
MAR06505 | riboflavin [cytosol] <=> riboflavin [extracellular] | several | - | - | -
MAR08730 | ATP [cytosol] + H2O [cytosol] + riboflavin [extracellular] => ADP [cytosol] + H+ [cytosol] + Pi [cytosol] + riboflavin [cytosol] | several | - | SLC52A3 | - Closed in the default model.
Secretion of Riboflavin | ATP [cytosol] + H2O [cytosol] + riboflavin [cytosol] => ADP [cytosol] + H+ [cytosol] + Pi [cytosol] + riboflavin [extracellular] | several | - | SLC52A1 or SLC52A2 | 21854757, 20463145 Closed in the default model.
K Transport | H+ [cytosol] + K+ [extracellular] => H+ [extracellular] + K+ [cytosol] | several | - | - | - Closed in the default model.
Transport of NAD into Mitochondria | NAD+ [cytosol] => NAD+ [mitochondria] | several | - | - | - Closed in the default model.
(R)-Pantetheine Amidohydrolase | H2O + pantetheine => pantothenate + cysteamine | extracellular | - | - | - Closed in the default model.
Cysteamine:Oxygen Oxidoreductase, Extracellular | O2 + cysteamine => H+ + hypotaurine | extracellular | - | - | - Closed in the default model.
MAR04721 | Na+ [extracellular] + pantothenate [extracellular] => Na+ [cytosol] + pantothenate [cytosol] | several | - | SLC5A6 | 10334869, 12603856, 17024033, 9516450 Closed in the default model.
Release of Pantothenate | pantothenate [cytosol] => pantothenate [extracellular] | several | - | - | 21749321 Closed in the default model.
MAR08930 | ATP [cytosol] + H2O [cytosol] + 2 Na+ [extracellular] + pantothenate [extracellular] => ADP [cytosol] + H+ [cytosol] + 2 Na+ [cytosol] + pantothenate [cytosol] + Pi [cytosol] | several | - | SLC5A6 | - Closed in the default model.
MAR09607 | 2 Na+ [extracellular] + pantothenate [extracellular] => 2 Na+ [cytosol] + pantothenate [cytosol] | several | - | SLC5A6 | -
Pantothenate Sodium Symporter Ii | ATP [cytosol] + H2O [cytosol] + Na+ [extracellular] + pantothenate [extracellular] => ADP [cytosol] + H+ [cytosol] + Na+ [cytosol] + pantothenate [cytosol] + Pi [cytosol] | several | - | SLC5A6 | 10329687, 10334869, 12646417, 15561972, 9516450 Closed in the default model.
Transport of (R)-Pantothenate | pantothenate [extracellular] => pantothenate [cytosol] | several | - | - | - Closed in the default model.
Diphopshate Transporter, Mitochondrial | PPi [cytosol] <=> PPi [mitochondria] | several | - | - | -
Phosphopantetheine Adenylyltransferase, Extracellular | ATP + H+ + phosphopantetheine => PPi + dephospho-CoA | extracellular | - | - | - Closed in the default model.
Transport of Ubiquinol into Lymph | ubiquinol [cytosol] <=> ubiquinol [extracellular] | several | - | - | 17482886
Secretion of Sulfocysteine into Extracellular Space | S-Sulfo-L-Cysteine [cytosol] => S-Sulfo-L-Cysteine [extracellular] | several | - | - | 2621485 Closed in the default model.
Transport of Ubiquinol into Cytosol | ubiquinol [mitochondria] => ubiquinol [cytosol] | several | - | - | - Closed in the default model.
Transport of Ubiquinone into Mitochondria | ubiquinone [cytosol] <=> ubiquinone [mitochondria] | several | - | - | -
Transport of 3- (4-Hydroxyphenyl)Pyruvate | 4-hydroxyphenylpyruvate [extracellular] <=> 4-hydroxyphenylpyruvate [cytosol] | several | - | - | -
MAR06781 | 4-hydroxyphenylpyruvate [cytosol] + H+ [cytosol] => 4-hydroxyphenylpyruvate [mitochondria] + H+ [mitochondria] | several | - | - | - Closed in the default model.
Transport of 3-Methyl-2-Oxobutanoate | 3-methyl-2-oxobutyrate [extracellular] <=> 3-methyl-2-oxobutyrate [cytosol] | several | - | - | -
MAR03746 | 3-methyl-2-oxobutyrate [cytosol] <=> 3-methyl-2-oxobutyrate [mitochondria] | several | - | - | -
3-Methyl-2-Oxobutanoate Mitochondrial Transport via Proton Symport | 3-methyl-2-oxobutyrate [cytosol] + H+ [cytosol] => 3-methyl-2-oxobutyrate [mitochondria] + H+ [mitochondria] | several | - | - | 8428987 Closed in the default model.
Transport of 3-Methyl-2-Oxopentanoate | 2-oxo-3-methylvalerate [extracellular] <=> 2-oxo-3-methylvalerate [cytosol] | several | - | - | -
MAR08093 | 2-oxo-3-methylvalerate [cytosol] + H+ [cytosol] => 2-oxo-3-methylvalerate [mitochondria] + H+ [mitochondria] | several | - | - | - Closed in the default model.
Transport of 4-Methyl-2-Oxopentanoate | 4-methyl-2-oxopentanoate [extracellular] <=> 4-methyl-2-oxopentanoate [cytosol] | several | - | - | -
MAR08099 | 4-methyl-2-oxopentanoate [cytosol] + H+ [cytosol] => 4-methyl-2-oxopentanoate [mitochondria] + H+ [mitochondria] | several | - | - | - Closed in the default model.
Transport of 5-S-Methyl-5-Thioadenosine | 5-methylthioadenosine [extracellular] <=> 5-methylthioadenosine [cytosol] | several | - | - | -
Transport of 5-Oxoprolinate | 2 Na+ [extracellular] + 5-oxoproline [extracellular] <=> 5-oxoproline [cytosol] + 2 Na+ [cytosol] | several | - | - | -
Transport of S-Adenosyl-L-Homocysteine | SAH [extracellular] => SAH [cytosol] | several | - | - | - Closed in the default model.
Transport of 5-Amino-1- (5-Phospho-D-Ribosyl)Imidazole-4-Carboxamide | AICAR [extracellular] => AICAR [cytosol] | several | 1.1.1.44 | - | - Closed in the default model.
Transport of Anthranilate | anthranilate [extracellular] <=> anthranilate [cytosol] | several | - | - | -
Transport of N-Carbamoyl-L-Aspartate | N-carbamoyl-L-aspartate [extracellular] => N-carbamoyl-L-aspartate [cytosol] | several | - | - | - Closed in the default model.
Transport of Glyceraldehyde | Na+ [extracellular] + glyceraldehyde [extracellular] <=> glyceraldehyde [cytosol] + Na+ [cytosol] | several | - | - | -
Transport of 3-Ureidopropionate | H+ [extracellular] + 3-ureidopropionate [extracellular] => 3-ureidopropionate [cytosol] + H+ [cytosol] | several | - | - | - Closed in the default model.
Transport of 3-Ureidopropionate | 3-ureidopropionate [extracellular] => 3-ureidopropionate [cytosol] | several | - | - | - Closed in the default model.
Transport of Kynurenic Acid | 4-hydroxy-2-quinolinecarboxylic acid [extracellular] => 4-hydroxy-2-quinolinecarboxylic acid [cytosol] | several | - | - | - Closed in the default model.
Transport of 3-Hydroxyanthranilate | 3-hydroxyanthranilate [extracellular] <=> 3-hydroxyanthranilate [cytosol] | several | - | - | -
Transport of 2-Phospho-D-Glycerate | 2-phospho-D-glycerate [extracellular] <=> 2-phospho-D-glycerate [cytosol] | several | - | - | -
Transport of Choline Phosphate | phosphocholine [extracellular] <=> phosphocholine [cytosol] | several | - | - | -
MAR08244 | phosphocholine [cytosol] <=> phosphocholine [lysosome] | several | - | - | -
MAR08243 | phosphocholine [cytosol] <=> phosphocholine [Golgi apparatus] | several | - | - | -
Choline Phosphate Intracellular Transport | phosphocholine [cytosol] <=> phosphocholine [nucleus] | several | - | - | -
Transport of Cystine | L-cystathionine [extracellular] <=> L-cystathionine [cytosol] | several | - | - | -
Transport of dCMP | dCMP [extracellular] <=> dCMP [cytosol] | several | - | - | -
DCMPtm | dCMP [mitochondria] <=> dCMP [cytosol] | several | - | - | -
Transport of Dimethylglycine | dimethylglycine [extracellular] <=> dimethylglycine [cytosol] | several | - | - | -
MAR08438 | dimethylglycine [cytosol] => dimethylglycine [mitochondria] | several | - | - | - Closed in the default model.
Transport of Fumarate | fumarate [extracellular] <=> fumarate [cytosol] | several | - | - | -
MAR03971 | fumarate [cytosol] + Pi [mitochondria] => fumarate [mitochondria] + Pi [cytosol] | several | - | SLC25A10 | -
Transport of Glycerophosphocholine | sn-glycerol-3-PC [extracellular] <=> sn-glycerol-3-PC [cytosol] | several | - | - | -
Transport of D-Glucuronate | glucuronate [extracellular] <=> glucuronate [cytosol] | several | - | - | -
MAR08887 | glucuronate [cytosol] + H+ [cytosol] <=> glucuronate [lysosome] + H+ [lysosome] | several | - | SLC17A5 | -
MAR08886 | glucuronate [cytosol] => glucuronate [endoplasmic reticulum] | several | - | - | - Closed in the default model.
Transport of Xanthine | xanthine [extracellular] <=> xanthine [cytosol] | several | - | - | -
MAR04647 | xanthine [cytosol] => xanthine [peroxisome] | several | - | - | - Closed in the default model.
Transport of XMP | xanthosine-5-phosphate [extracellular] => xanthosine-5-phosphate [cytosol] | several | - | - | - Closed in the default model.
Transport of Xanthosine | xanthosine [extracellular] <=> xanthosine [cytosol] | several | - | - | -
Transport of 3-Phospho-D-Glycerate | 3-phospho-D-glycerate [extracellular] <=> 3-phospho-D-glycerate [cytosol] | several | - | - | -
MAR04367 | 3-phospho-D-glycerate [cytosol] <=> 3-phospho-D-glycerate [mitochondria] | several | - | - | 4358819